Butirosin and neomycin biosynthesis in Gramella forsetii (strain KT0803)
Subsystem of Path2Models BMID000000140425, a genome-scale metabolic model of Gramella forsetii (strain KT0803). It holds 1 reaction and 1 gene.
The model assigns no subsystems; reactions are grouped by the KEGG pathway of their KEGG reaction, so a group may be only a fragment of its pathway. Arrows are two-way because the pipeline did not curate directions.

reaction | equation | compartment | EC | gene rule | PMID
FMNH2:NADP+ oxidoreductase | 2 H(+) + flavin mononucleotide + NADPH <-> FMNH2 + NADP(+) | intracellular | 1.5.1.-, 1.5.1.29, 1.5.1.38, 1.5.1.39 | MetaCyc_GI79_2155_MONOMER | -